Path2Models BMID000000142197: Butanoate metabolism
Organism: Helicobacter pylori OK113
5 reactions and 10 genes.
The model assigns no subsystems; reactions are grouped by the KEGG pathway of their KEGG reaction, so a group may be only a fragment of its pathway. Arrows are two-way because the pipeline did not curate directions.

- acetoacetate + succinyl-CoA(5-) <-> acetoacetyl-CoA(4-) + succinate(2-) in the intracellular. succinyl-CoA:acetoacetate CoA-transferase (EC 2.8.3.5), encoded by HPOK113_0703 or HPOK113_0704. KEGG R00410.
- CoA + acetoacetyl-CoA(4-) <-> 2 acetyl-CoA(4-) in the intracellular. Acetyl-CoA:acetyl-CoA C-acetyltransferase (EC 2.3.1.16, 2.3.1.9), encoded by HPOK113_0702. KEGG R00238.
- H(+) + CO(2) + reduced ferredoxin + acetyl-CoA(4-) <-> CoA + oxidized ferredoxin + pyruvate in the intracellular. pyruvate:ferredoxin 2-oxidoreductase (CoA-acetylating) (EC 1.2.7.-, 1.2.7.1), encoded by HPOK113_1069 or HPOK113_1070 or HPOK113_1071 or HPOK113_1072. KEGG R01196.
- CoA + pyruvate <-> acetyl-CoA(4-) + formate in the intracellular. Acetyl-CoA:formate C-acetyltransferase (EC 1.97.1.4, 2.3.1.54), encoded by HPOK113_1069 or HPOK113_1070 or HPOK113_1071 or HPOK113_1072. KEGG R00212.
- succinate(2-) + Ubiquinone <-> Ubiquinol + fumarate(2-) in the intracellular. Succinate:ubiquinone oxidoreductase (EC 1.3.5.1), encoded by HPOK113_0199 or HPOK113_0200 or HPOK113_0201. KEGG R02164.

Genes: HPOK113_1069, HPOK113_1070, HPOK113_1071, HPOK113_1072, HPOK113_0702, HPOK113_0703, HPOK113_0704, HPOK113_0199, HPOK113_0200, HPOK113_0201